Pathway: O-Antigen nucleotide sugar biosynthesis - Clostridium kluyveri NBRC 12016
KEGG pathway ckr00541
Organism: Clostridium kluyveri NBRC 12016 (Prokaryotes > Bacteria > Clostridia > Clostridium)
Derived from the reference map by orthology, which does not show that the pathway is active here.
Class: Metabolism > Glycan biosynthesis and metabolism

UDP-ManNAc3NAcA biosynthesis, UDP-GlcNAc => UDP-ManNAc3NAcA (module M01035, complete in this genome)
1. UDP-N-acetyl-alpha-D-glucosamine => UDP-N-acetyl-2-amino-2-deoxy-D-glucuronate. UDP-N-acetyl-alpha-D-glucosamine + 2 NAD+ + H2O <=> UDP-N-acetyl-2-amino-2-deoxy-D-glucuronate + 2 NADH + 2 H+ (R00421, EC 1.1.1.136). Catalysed by UDP-N-acetyl-D-glucosamine dehydrogenase: CKR_2807.
2. UDP-N-acetyl-2-amino-2-deoxy-D-glucuronate => UDP-2-acetamido-2-deoxy-alpha-D-ribo-hex-3-uluronate. UDP-N-acetyl-2-amino-2-deoxy-D-glucuronate + NAD+ <=> UDP-2-acetamido-2-deoxy-alpha-D-ribo-hex-3-uluronate + NADH + H+ (R10140, EC 1.1.1.335). Catalysed by UDP-N-acetyl-2-amino-2-deoxyglucuronate dehydrogenase: CKR_2806.
3. UDP-2-acetamido-2-deoxy-alpha-D-ribo-hex-3-uluronate => UDP-2-acetamido-3-amino-2,3-dideoxy-alpha-D-glucuronate. UDP-2-acetamido-2-deoxy-alpha-D-ribo-hex-3-uluronate + L-Glutamate <=> UDP-2-acetamido-3-amino-2,3-dideoxy-alpha-D-glucuronate + 2-Oxoglutarate (R10141, EC 2.6.1.98). Catalysed by UDP-2-acetamido-2-deoxy-ribo-hexuluronate aminotransferase: CKR_0922.
4. UDP-2-acetamido-3-amino-2,3-dideoxy-alpha-D-glucuronate => UDP-2,3-diacetamido-2,3-dideoxy-alpha-D-glucuronate. Acetyl-CoA + UDP-2-acetamido-3-amino-2,3-dideoxy-alpha-D-glucuronate <=> CoA + UDP-2,3-diacetamido-2,3-dideoxy-alpha-D-glucuronate (R10100, EC 2.3.1.201). Catalysed by UDP-2-acetamido-3-amino-2,3-dideoxy-glucuronate N-acetyltransferase: CKR_2805.
5. UDP-2,3-diacetamido-2,3-dideoxy-alpha-D-glucuronate <=> UDP-2,3-diacetamido-2,3-dideoxy-alpha-D-mannuronate (R09600, EC 5.1.3.23). Catalysed by UDP-GlcNAc3NAcA epimerase: CKR_2804.

Further reactions
UDP-glucose => UDP-glucuronate. UDP-glucose + H2O + 2 NAD+ <=> UDP-glucuronate + 2 NADH + 2 H+ (R00286, EC 1.1.1.22). Catalysed by UDPglucose 6-dehydrogenase: CKR_1838.
GDP-4-dehydro-6-deoxy-D-mannose => GDP-4-amino-4,6-dideoxy-alpha-D-mannose. GDP-4-amino-4,6-dideoxy-alpha-D-mannose + 2-Oxoglutarate <=> GDP-4-dehydro-6-deoxy-D-mannose + L-Glutamate (R10460, EC 2.6.1.102). Catalysed by perosamine synthetase: CKR_2182.
UDP-N-acetyl-alpha-D-glucosamine <=> UDP-N-acetyl-D-mannosamine (R00420, EC 5.1.3.14). Catalysed by UDP-N-acetylglucosamine 2-epimerase (non-hydrolysing): CKR_3264.
D-Mannose 1-phosphate <=> GDP-mannose. GTP + D-Mannose 1-phosphate <=> Diphosphate + GDP-mannose (R00885, EC 2.7.7.13). Catalysed by mannose-1-phosphate guanylyltransferase: CKR_3309.
D-Glucose 1-phosphate <=> UDP-glucose. UTP + D-Glucose 1-phosphate <=> Diphosphate + UDP-glucose (R00289, EC 2.7.7.9). Catalysed by UTP--glucose-1-phosphate uridylyltransferase: CKR_2816, CKR_2971.
N-Acetyl-alpha-D-glucosamine 1-phosphate => UDP-N-acetyl-alpha-D-glucosamine. UTP + N-Acetyl-alpha-D-glucosamine 1-phosphate <=> Diphosphate + UDP-N-acetyl-alpha-D-glucosamine (R00416, EC 2.7.7.23). Catalysed by bifunctional UDP-N-acetylglucosamine pyrophosphorylase / glucosamine-1-phosphate N-acetyltransferase: CKR_0121.

Other genes on the map
CKR_1438: hypothetical protein [K01784; EC 5.1.3.2]
CKR_3202: hypothetical protein [K01854; EC 5.4.99.9]
CKR_1837: hypothetical protein [K08679; EC 5.1.3.6]
CKR_3024: hypothetical protein [K01809; EC 5.3.1.8]

Modules complete in this genome
UDP-ManNAc3NAcA biosynthesis, UDP-GlcNAc => UDP-ManNAc3NAcA (M01035)
CMP-Leg5Ac7Ac biosynthesis, UDP-BacNAc4NAc => CMP-Leg5Ac7Ac (M01011)
